Transport, extracellular in an organism or community that the file does not name
Subsystem of bin32.fa_assembly.RAST.mdl (vicru93/Community-scale-metabolic-modelling-in-AD), a genome-scale metabolic model of an organism or community that the file does not name. It holds 6 reactions and 10 genes.
The model file names no subsystems; reactions are grouped by the subsystem or pathway that their identifiers have in BiGG, VMH, KEGG or MetaCyc, so a group may be only a fragment of its pathway.

1. Ammonia transport via diffusion (rxn05466_c0)
   NH3 [extracellular space] ⇌ NH3 [cytosol]
   Genes: bin32.fa_assembly.RAST.CDS.840_mRNA and bin32.fa_assembly.RAST.CDS.630_mRNA and bin32.fa_assembly.RAST.CDS.630 and bin32.fa_assembly.RAST.CDS.840

2. potassium irreversible transport via proton symporter (rxn05595_c0), EC 2.A.37.-.-
   H+ [extracellular space] + K+ [extracellular space] ⇌ H+ [cytosol] + K+ [cytosol]
   Genes: bin32.fa_assembly.RAST.CDS.1899_mRNA and bin32.fa_assembly.RAST.CDS.1899

3. Proton sodium antiport (rxn05209_c0)
   H+ [cytosol] + Na+ [extracellular space] ⇌ H+ [extracellular space] + Na+ [cytosol]
   Genes: bin32.fa_assembly.RAST.CDS.1108_mRNA and bin32.fa_assembly.RAST.CDS.1108

4. phosphate transport in/out via three Na+ symporter (rxn05313_c0), EC 2.A.58.-.-
   Phosphate [extracellular space] + 3 Na+ [extracellular space] → Phosphate [cytosol] + 3 Na+ [cytosol]
   Genes: bin32.fa_assembly.RAST.CDS.2553_mRNA and bin32.fa_assembly.RAST.CDS.2553

5. pyruvate reversible transport via proton symport (rxn05469_c0)
   Pyruvate [extracellular space] + H+ [extracellular space] ⇌ Pyruvate [cytosol] + H+ [cytosol]

6. Methanol diffusion (rxn10570_c0)
   Methanol [extracellular space] ⇌ Methanol [cytosol]

Genes: bin32.fa_assembly.RAST.CDS.840_mRNA, bin32.fa_assembly.RAST.CDS.630_mRNA, bin32.fa_assembly.RAST.CDS.630, bin32.fa_assembly.RAST.CDS.840, bin32.fa_assembly.RAST.CDS.1899_mRNA, bin32.fa_assembly.RAST.CDS.1899, bin32.fa_assembly.RAST.CDS.1108_mRNA, bin32.fa_assembly.RAST.CDS.1108, bin32.fa_assembly.RAST.CDS.2553_mRNA, bin32.fa_assembly.RAST.CDS.2553